# Glycerolipid metabolism - Campylobacter jejuni subsp. jejuni R14
KEGG pathway cjer00561
Organism: Campylobacter jejuni subsp. jejuni R14 (Prokaryotes > Bacteria > Campylobacterota > Campylobacter)
The steps and any description are KEGG's general ones. This genome's genes are matched to them by orthology.
Class: Metabolism > Lipid metabolism

## Reactions
* 1-Acyl-sn-glycerol 3-phosphate => Phosphatidate. Phosphatidate + CoA <=> 1-Acyl-sn-glycerol 3-phosphate + Acyl-CoA (R02241, EC 2.3.1.51). Catalysed by 1-acyl-sn-glycerol-3-phosphate acyltransferase: H730_03470.
* Acyl phosphate + sn-Glycerol 3-phosphate => 1-Acyl-sn-glycerol 3-phosphate. Acyl phosphate + sn-Glycerol 3-phosphate <=> 1-Acyl-sn-glycerol 3-phosphate + Orthophosphate (R12241, EC 2.3.1.275). Catalysed by acyl phosphate:glycerol-3-phosphate acyltransferase: H730_02345.
* 1,2-Diacyl-sn-glycerol => Phosphatidate. ATP + 1,2-Diacyl-sn-glycerol <=> ADP + Phosphatidate (R02240, EC 2.7.1.107). Catalysed by diacylglycerol kinase (ATP): H730_01585.
* Glycerol <=> D-Glyceraldehyde. Glycerol + NADP+ <=> D-Glyceraldehyde + NADPH + H+ (R01041, EC 1.1.1.2). Catalysed by alcohol dehydrogenase (NADP+): H730_09035.
* Acyl-[acyl-carrier protein] => Acyl phosphate. Acyl-[acyl-carrier protein] + Orthophosphate <=> Acyl phosphate + Acyl-carrier protein (R12240, EC 2.3.1.274). Catalysed by phosphate acyltransferase: H730_02195.
